acetoacetate degradation (to acetyl CoA) in an organism or community that the file does not name
Subsystem of gapseq_com (YunliEricHsieh/IMIC), a genome-scale metabolic model of an organism or community that the file does not name. It holds 4 reactions and 8 genes.
The model file names no subsystems; reactions are grouped by the subsystem or pathway that their identifiers have in BiGG, VMH, KEGG or MetaCyc, so a group may be only a fragment of its pathway.

1. Acetyl-CoA:acetyl-CoA C-acetyltransferase (MNXR190494_c8)
   2 Acetyl-CoA-c0 → Acetoacetyl-CoA-c0 + CoA-c0  (c 8)
   Genes: HLX50_09790

2. Acetyl-CoA:acetyl-CoA C-acetyltransferase (MNXR190494_c8_r)
   Acetoacetyl-CoA-c0 + CoA-c0 → 2 Acetyl-CoA-c0  (c 8)
   Genes: HLX50_12885

3. butanoyl-CoA:acetyl-CoA C-butanoyltransferase (MNXR152737_c8)
   Acetyl-CoA-c0 + Butyryl-CoA-c0 → 3-Oxohexanoyl-CoA-c0 + CoA-c0  (c 8)
   Genes: HLX50_02140 or HLX50_04245 or HLX50_07185 or HLX50_08315 or HLX50_16200

4. butanoyl-CoA:acetyl-CoA C-butanoyltransferase (MNXR152737_c8_r)
   3-Oxohexanoyl-CoA-c0 + CoA-c0 → Acetyl-CoA-c0 + Butyryl-CoA-c0  (c 8)
   Genes: HLX50_04830